One subsystem of workspaceWorkingMsiModel25Aug (franciscozorrilla/Chalmers-iGEM2018), a genome-scale metabolic model of an organism or community that the file does not name: 8 reactions.

1. HMR_4330, EC 2.6.1.55, 2.6.1.19
   m00900m + m01974c <=> m01306c + m01383c

2. HMR_4425, EC 6.3.2.11
   m01371c + m01383c + m02125c => m01334c + m01423c + m02759c

3. HMR_4427, EC 3.4.13.3, 3.4.13.20
   m01423c + m02040c => m01383c + m02125c

4. HMR_4735, EC 4.2.1.17
   m01265m + m02040c <=> m00799m

5. HMR_7991
   m02040c + m02630c + m02923c => m00248c + m00969c + m02041c

6. HMR_7992, EC 1.4.3.6, 1.4.3.21, 1.4.3.22
   m00248c + m02040c + m02630c => m00760c + m02041c + m02578c

7. HMR_7993, EC 1.2.1.3
   m00760c + m02040c + m02552c => m01383c + m02039c + m02553c

8. HMR_4689, EC 1.2.1.3
   m00969c + m02040c + m02552c => m00970c + m02039c + m02553c

Subsystem: beta-Alanine metabolism